One subsystem of Phenylobacterium-zucineum (paromita98/RECONSTRUCTION-OF-GENOME-SCALE-METABOLIC-MODEL), a genome-scale metabolic model of Phenylobacterium zucineum: 24 reactions and 8 genes.

1. (S)-malate:NAD+ oxidoreductase, EC 1.1.1.37
   NAD + L-Malate <=> H+ + NADH + Oxaloacetate  (cytosol)
   Genes: NC_011144_1_141459_142436
   KEGG R00342; MetaNetX MNXR101439

2. acetyl-CoA:oxaloacetate C-acetyltransferase (thioester-hydrolysing), EC 2.3.3.3, 2.3.3.16, 2.3.3.1, 4.1.3.7
   H2O + Acetyl-CoA + Oxaloacetate => H+ + CoA + Citrate  (cytosol)
   KEGG R00351; MetaNetX MNXR96920

3. citrate hydroxymutase, EC 4.2.1.3, 4.2.1.4
   Citrate <=> Isocitrate  (cytosol)
   KEGG R01324; MetaNetX MNXR95384

4. Isocitrate:NAD+ oxidoreductase (decarboxylating), EC 1.1.1.286, 1.1.1.41
   NAD + Isocitrate => CO2 + NADH + 2-Oxoglutarate  (cytosol)
   KEGG R00709; MetaNetX MNXR100782

5. isocitrate hydro-lyase (cis-aconitate-forming), EC 4.2.1.3, 4.2.1.4
   Isocitrate <=> H2O + cis-Aconitate  (cytosol)
   KEGG R01900; MetaNetX MNXR95387

6. citrate hydro-lyase (cis-aconitate-forming), EC 4.2.1.3, 4.2.1.4
   Citrate <=> H2O + cis-Aconitate  (cytosol)
   KEGG R01325; MetaNetX MNXR95386

7. isocitrate hydro-lyase (cis-aconitate-forming), EC 4.2.1.3, 4.2.1.4
   D-threo-Isocitric acid <=> H2O + cis-Aconitate  (cytosol)

8. isocitrate hydro-lyase (cis-aconitate-forming), EC 4.2.1.3, 4.2.1.4
   D-erythro-Isocitric acid <=> H2O + cis-Aconitate  (cytosol)

9. citrate hydroxymutase, EC 4.2.1.3, 4.2.1.4
   Citrate <=> D-threo-Isocitric acid  (cytosol)

10. isocitrate dehydrogenase (NAD+), EC 1.1.1.286, 1.1.1.41
   NAD + D-threo-Isocitric acid => CO2 + NADH + 2-Oxoglutarate  (cytosol)

11. citrate hydroxymutase, EC 4.2.1.3, 4.2.1.4
   Citrate <=> D-erythro-Isocitric acid  (cytosol)

12. (S)-malate hydro-lyase (fumarate-forming), EC 4.2.1.2
   L-Malate <=> H2O + Fumarate  (cytosol)
   Genes: NC_011143_1_83157_81904 or NC_011144_1_864980_863595
   KEGG R01082; MetaNetX MNXR99705

13. fumarate reductase, EC 1.3.5.1
   Fumarate + Menaquinol 8 => Succinate + Menaquinone 8  (cytosol)
   Genes: NC_011144_1_209080_210864 or NC_011144_1_210980_211666

14. Succinate:CoA ligase (ADP-forming), EC 6.2.1.5
   ATP + CoA + Succinate <=> ADP + Phosphate + Succinyl-CoA  (cytosol)
   Genes: NC_011144_1_146943_148133 and NC_011144_1_148147_149016
   KEGG R00405; MetaNetX MNXR104635

15. Succinate:CoA ligase (GDP-forming), EC 6.2.1.4
   CoA + GTP + Succinate => Phosphate + GDP + Succinyl-CoA  (cytosol)
   Genes: NC_011144_1_146943_148133 and NC_011144_1_148153_149028
   KEGG R00432; MetaNetX MNXR104637

16. Succinate:CoA ligase (IDP-forming), EC 6.2.1.4
   CoA + Succinate + ITP => Phosphate + Succinyl-CoA + IDP  (cytosol)
   Genes: NC_011144_1_146943_148133 and NC_011144_1_148153_149028
   KEGG R00727; MetaNetX MNXR106654

17. Itaconate:CoA ligase (IDP-forming), EC 6.2.1.4
   H+ + CoA + ITP + Itaconate <=> Phosphate + IDP + Itaconyl-CoA  (cytosol)
   Genes: NC_011144_1_146943_148133 and NC_011144_1_148153_149028
   KEGG R02406; MetaNetX MNXR107487

18. Itaconate:CoA ligase (ADP-forming), EC 6.2.1.5
   H+ + ATP + CoA + Itaconate <=> ADP + Phosphate + Itaconyl-CoA  (cytosol)
   Genes: NC_011144_1_146943_148133 and NC_011144_1_148147_149016
   KEGG R02404; MetaNetX MNXR100884

19. Itaconate:CoA ligase (GDP-forming), EC 6.2.1.4
   H+ + CoA + GTP + Itaconate <=> Phosphate + GDP + Itaconyl-CoA  (cytosol)
   Genes: NC_011144_1_146943_148133 and NC_011144_1_148153_149028
   KEGG R02405; MetaNetX MNXR100883

20. fumarate reductase complex (i.e. FRD, involved in anaerobic respiration, repressed in aerobic respiration), EC 1.3.5.1
   Succinate + Ubiquinone-8 => Fumarate + Ubiquinol-8  (cytosol)
   Genes: NC_011144_1_209080_210864 or NC_011144_1_210980_211666

21. fumarate reductase, EC 1.3.5.1
   Fumarate + 2-Demethylmenaquinol 8 => Succinate + 2-Demethylmenaquinone 8  (cytosol)
   Genes: NC_011144_1_209080_210864 or NC_011144_1_210980_211666

22. Succinic dehydrogenase, EC 1.3.5.1
   Succinate + Ubiquinone-6 => Fumarate + Ubiquinol-6  (cytosol)
   Genes: NC_011144_1_209080_210864 or NC_011144_1_210980_211666

23. succinate dehydrogenase (menaquinol 7:0 proton), EC 1.3.5.1
   Fumarate [cytosol] + mql7 [extracellular space] <=> Succinate [cytosol] + Menaquinone 7 [extracellular space]
   Genes: NC_011144_1_209080_210864 or NC_011144_1_210980_211666

24. succinate dehydrogenase (methylmenaquinol 7: 0proton), EC 1.3.5.1
   Fumarate [cytosol] + methymenaquinol 7 [extracellular space] => Succinate [cytosol] + methylmenaquinone 7 [extracellular space]
   Genes: NC_011144_1_209080_210864 or NC_011144_1_210980_211666

Genes: NC_011144_1_141459_142436, NC_011144_1_146943_148133, NC_011144_1_148147_149016, NC_011144_1_148153_149028, NC_011143_1_83157_81904, NC_011144_1_864980_863595, NC_011144_1_209080_210864, NC_011144_1_210980_211666

Subsystem: TCA cycle III (animals)